Cecum.out.p_ctg.gfa.seq.fa.len.circular.fa.120 (ParkinsonLab/ChickenGIT_modeling): long chain fatty acid ester synthesis (engineered)
Organism: an organism or community that the file does not name
33 reactions.

reaction | equation | compartment | EC | gene rule | PMID
rxn00873_c0: Butanoate:CoA ligase (AMP-forming) | ATP + CoA + Butyrate => PPi + H+ + AMP + Butyryl-CoA | cytosol | 6.2.1.3 | - | -
rxn00947_c0: Palmitate:CoA ligase (AMP-forming) | ATP + CoA + Palmitate => PPi + H+ + AMP + Palmitoyl-CoA | cytosol | 6.2.1.3 | - | -
rxn05247_c0: FACOAL140(ISO) | ATP + CoA + fa1 => PPi + AMP + fa1coa | cytosol | 6.2.1.3 | - | -
rxn05248_c0: FACOAL150(anteiso) | ATP + CoA + fa4 => PPi + AMP + fa4coa | cytosol | 6.2.1.3 | - | -
rxn05249_c0: FACOAL150(ISO) | ATP + CoA + fa3 => PPi + AMP + fa3coa | cytosol | 6.2.1.3 | - | -
rxn05250_c0: FACOAL160(ISO) | ATP + CoA + fa6 => PPi + AMP + fa6coa | cytosol | 6.2.1.3 | - | -
rxn05251_c0: FACOAL170(anteiso) | ATP + CoA + fa12 => PPi + AMP + fa12coa | cytosol | 6.2.1.3 | - | -
rxn05252_c0: FACOAL170(ISO) | ATP + CoA + fa11 => PPi + AMP + fa11coa | cytosol | 6.2.1.3 | - | -
rxn05736_c0: acyl-coenzyme A ligase | ATP + CoA + Myristic acid => PPi + H+ + AMP + Myristoyl-CoA | cytosol | 6.2.1.3 | - | -
rxn08448_c0: fatty-acid-CoA ligase (decanoate transport via vectoral Co-A coupling) | ATP [cytosol] + CoA [cytosol] + H+ [extracellular space] + Decanoate [extracellular space] => PPi [cytosol] + 2 H+ [cytosol] + AMP [cytosol] + Decanoyl-CoA [cytosol] | several | 6.2.1.3 | - | -
rxn08449_c0: fatty-acid-CoA ligase (dodecanoate transport via vectoral Co-A coupling) | ATP [cytosol] + CoA [cytosol] + H+ [extracellular space] + ddca [extracellular space] => PPi [cytosol] + 2 H+ [cytosol] + AMP [cytosol] + Lauroyl-CoA [cytosol] | several | 6.2.1.3 | - | -
rxn08450_c0: fatty-acid-CoA ligase (tetradecanoate transport via vectoral Co-A coupling) | ATP [cytosol] + CoA [cytosol] + H+ [extracellular space] + Myristic acid [extracellular space] => PPi [cytosol] + 2 H+ [cytosol] + AMP [cytosol] + Myristoyl-CoA [cytosol] | several | 6.2.1.3 | - | -
rxn08451_c0: fatty-acid-CoA ligase (tetradecenoate transport via vectoral Co-A coupling) | ATP [cytosol] + CoA [cytosol] + H+ [extracellular space] + tetradecenoate [extracellular space] => PPi [cytosol] + H+ [cytosol] + AMP [cytosol] + Tetradecenoyl-CoA [cytosol] | several | 6.2.1.3 | - | -
rxn08452_c0: fatty-acid-CoA ligase (hexadecanoate transport via vectoral Co-A coupling) | ATP [cytosol] + CoA [cytosol] + H+ [extracellular space] + Palmitate [extracellular space] => PPi [cytosol] + 2 H+ [cytosol] + AMP [cytosol] + Palmitoyl-CoA [cytosol] | several | 6.2.1.3 | - | -
rxn08453_c0: fatty-acid-CoA ligase (hexadecenoate transport via vectoral Co-A coupling) | ATP [cytosol] + CoA [cytosol] + H+ [extracellular space] + hexadecenoate [extracellular space] => PPi [cytosol] + H+ [cytosol] + AMP [cytosol] + Hexadecenoyl-CoA [cytosol] | several | 6.2.1.3 | - | -
rxn08454_c0: fatty-acid-CoA ligase (octadecanoate transport via vectoral Co-A coupling) | ATP [cytosol] + CoA [cytosol] + H+ [extracellular space] + ocdca [extracellular space] => PPi [cytosol] + 2 H+ [cytosol] + AMP [cytosol] + strcoa [cytosol] | several | 6.2.1.3 | - | -
rxn08455_c0: fatty-acid-CoA ligase (octadecenoate transport via vectoral Co-A coupling) | ATP [cytosol] + CoA [cytosol] + H+ [extracellular space] + octadecenoate [extracellular space] => PPi [cytosol] + H+ [cytosol] + AMP [cytosol] + Octadecenoyl-CoA [cytosol] | several | 6.2.1.3 | - | -
rxn08456_c0: fatty-acid-CoA ligase (hexanoate transport via vectoral Co-A coupling) | ATP [cytosol] + CoA [cytosol] + H+ [extracellular space] + Hexanoate [extracellular space] => PPi [cytosol] + 2 H+ [cytosol] + AMP [cytosol] + Hexanoyl-CoA [cytosol] | several | 6.2.1.3 | - | -
rxn08457_c0: fatty-acid-CoA ligase (octanoate transport via vectoral Co-A coupling) | ATP [cytosol] + CoA [cytosol] + H+ [extracellular space] + octanoate [extracellular space] => PPi [cytosol] + 2 H+ [cytosol] + AMP [cytosol] + Octanoyl-CoA [cytosol] | several | 6.2.1.3 | - | -
rxn09444_c0: octanoyl-CoA ligase | ATP + CoA + octanoate => PPi + H+ + AMP + Octanoyl-CoA | cytosol | 6.2.1.3 | - | -
rxn09447_c0: fatty-acid--CoA ligase (octadecynoate) | ATP + CoA + octadecynoate => PPi + AMP + Octadecynoyl-CoA | cytosol | 6.2.1.3 | - | -
rxn09449_c0: acyl-coenzyme A ligase | ATP + CoA + ocdca => PPi + H+ + AMP + strcoa | cytosol | 6.2.1.3 | - | -
rxn09452_c0: acyl-coenzyme A ligase | ATP + CoA + ddca => PPi + H+ + AMP + Lauroyl-CoA | cytosol | 6.2.1.3 | - | -
rxn09453_c0: fatty-acid--CoA ligase (decanoate), peroxisomal | ATP + CoA + Decanoate => PPi + H+ + AMP + Decanoyl-CoA | cytosol | 6.2.1.3 | - | -
rxn10019_c0: fatty-acid--CoA ligase (Iso-C16:1) | ATP + CoA + Fatty acid (Iso-C16:1) <=> PPi + H+ + AMP + Iso-C16:1 CoA | cytosol | 6.2.1.3 | - | -
rxn10020_c0: fatty-acid--CoA ligase (anteiso-C17:1) | ATP + CoA + Fatty acid (Anteiso-C17:1) <=> PPi + H+ + AMP + Anteiso-C17:1 CoA | cytosol | 6.2.1.3 | - | -
rxn10021_c0: fatty-acid--CoA ligase (Iso-C17:1) | ATP + CoA + Fatty acid (Iso-C17:1) <=> PPi + H+ + AMP + Iso-C17:1 CoA | cytosol | 6.2.1.3 | - | -
rxn10404_c0: fatty-acid--CoA ligase (Iso-C14:0) | ATP + CoA + fa1 => PPi + AMP + Iso-C14:0 CoA | cytosol | 6.2.1.3 | - | -
rxn10405_c0: fatty-acid--CoA ligase (anteiso-C15:0) | ATP + CoA + fa4 => PPi + AMP + Anteiso-C15:0 CoA | cytosol | 6.2.1.3 | - | -
rxn10406_c0: fatty-acid--CoA ligase (Iso-C15:0) | ATP + CoA + fa3 => PPi + AMP + Iso-C15:0 CoA | cytosol | 6.2.1.3 | - | -
rxn10407_c0: fatty-acid--CoA ligase (Iso-C16:0) | ATP + CoA + fa6 => PPi + AMP + Iso-C16:0 CoA | cytosol | 6.2.1.3 | - | -
rxn10409_c0: fatty-acid--CoA ligase (Iso-C17:0) | ATP + CoA + fa11 => PPi + AMP + Iso-C17:0 CoA | cytosol | 6.2.1.3 | - | -
rxn12282_c0: acyl coa transferase (c18:1(c9)) | ATP + CoA + Oleate => PPi + H+ + AMP + cis-octadec-9-enoyl-coa | cytosol | 6.2.1.3 | - | -